One subsystem of 2702.97 (emmamglass/bacterialvaginosis_interactions), a genome-scale metabolic model of Gardnerella vaginalis: 4 reactions and 11 genes.
The model file names no subsystems; reactions are grouped by the subsystem or pathway that their identifiers have in BiGG, VMH, KEGG or MetaCyc, so a group may be only a fragment of its pathway.
Identifiers like cmr:Cycma_1744 are KEGG genes, often of other species, which seem to stand in for this genome's matching genes.

reaction | equation | compartment | EC | gene rule | PMID
Hydrogen selenide:NADP+ oxidoreductase | Selenite + 3 NADPH + 4 H+ <=> Selenide + 3 H2O + 3 NADP | cytosol | 1.8.1.-, 1.8.1.9 | cmr:Cycma_1744 or gvg:HMPREF0421_20118 or tvo:TVG1183005 or tsm:ASU32_13775 | -
methaneselenol:NADP+ oxidoreductase | Methylselenic acid + 2 NADPH + 3 H+ <=> Methaneselenol + 2 H2O + 2 NADP | cytosol | 1.8.1.9 | cmr:Cycma_1744 or gvg:HMPREF0421_20118 or tvo:TVG1183005 or tsm:ASU32_13775 | -
ATP:selenate adenylyltransferase | Selenate + ATP <=> PPi + Adenylylselenate | cytosol | 2.7.7.4 | gak:X907_0578 or rpe:RPE_1761 or abq:ABAZ39_06030 or pmob:HG718_01310 or azt:TSH58p_03810 | -
5-methyltetrahydropteroyltri-L-glutamate:L-selenohomocysteine Se-methyltransferase | 5-Methyltetrahydropteroyltri-L-glutamate + Selenohomocysteine <=> Tetrahydropteroyltri-L-glutamate + Selenomethionine | cytosol | 2.1.1.13, 2.1.1.14 | gvh:HMPREF9231_0819 or daa:AKL17_2636 | -

Genes: cmr:Cycma_1744, gvg:HMPREF0421_20118, tvo:TVG1183005, tsm:ASU32_13775, gak:X907_0578, rpe:RPE_1761, abq:ABAZ39_06030, pmob:HG718_01310, azt:TSH58p_03810, gvh:HMPREF9231_0819, daa:AKL17_2636

Subsystem: Selenocompound metabolism